EMBL GEMs Enterococcus dispar ATCC 51266: Membrane Metabolism
Organism: Enterococcus dispar ATCC 51266
9 reactions and 1 gene.
The model file names no subsystems; reactions are grouped by the subsystem or pathway that their identifiers have in BiGG, VMH, KEGG or MetaCyc, so a group may be only a fragment of its pathway.

1. FASm220
   3 H+ + (S)-Methylmalonyl-CoA + 2 NADPH + Arachidic acid -> CO2 + CoA + H2O + 2 NADP+ + Methyl behenic acid  (cytosol)
   Genes: RK01_RS13035 [WP_016173753_1]

2. FASm240
   3 H+ + (S)-Methylmalonyl-CoA + 2 NADPH + Methyl behenic acid -> CO2 + CoA + H2O + 2 NADP+ + Dimethyl lignoceric acid  (cytosol)
   Genes: RK01_RS13035 [WP_016173753_1]

3. FASm260
   3 H+ + (S)-Methylmalonyl-CoA + 2 NADPH + Dimethyl lignoceric acid -> CO2 + CoA + H2O + 2 NADP+ + Tri-methyl hexacosanoate  (cytosol)
   Genes: RK01_RS13035 [WP_016173753_1]

4. FASm280
   3 H+ + (S)-Methylmalonyl-CoA + 2 NADPH + Tri-methyl hexacosanoate -> CO2 + CoA + H2O + 2 NADP+ + Tetra-methyl octacosanoate  (cytosol)
   Genes: RK01_RS13035 [WP_016173753_1]

5. PDIMAS
   2 H+ + 2 Tetra-methyl octacosanoate + Phthiocerol A -> 2 H2O + Phthiocerol dimycocerosate A (Mtb)  (cytosol)

6. PREPTHS
   14 H+ + 2 Malonyl-CoA + 2 (S)-Methylmalonyl-CoA + 10 NADPH + Eicosanoyl-ACP (n-C20:0) -> 2 CO2 + 4 CoA + 5 H2O + 10 NADP+ + Phthiocerol precursor bound ACP  (cytosol)

7. PREPHACPH
   H2O + Phthiocerol precursor bound ACP -> Acyl carrier protein + H+ + Phthiocerol precursor  (cytosol)

8. PHTHDLS
   H+ + Phthiocerol precursor -> CO2 + Phthiodolone  (cytosol)

9. PHTHS
   S-Adenosyl-L-methionine + NADPH + Phthiodolone -> S-Adenosyl-L-homocysteine + NADP+ + Phthiocerol A  (cytosol)